Purine synthesis in Methyloversatilis universalis Fam50001
Subsystem of AGORA 1.03 Methyloversatilis universalis Fam50001, a genome-scale metabolic model of Methyloversatilis universalis Fam50001. It holds 11 reactions and 11 genes.

reaction | equation | compartment | EC | gene rule | PMID
ADSL1r: adenylsuccinate lyase | N6-(1,2-Dicarboxyethyl)-AMP ⇌ AMP + Fumarate | cytosol | 4.3.2.2 | g.216519.CDS.1759 or g.216519.CDS.1759 | -
ADSL2r: adenylosuccinate lyase | (S)-2-[5-Amino-1-(5-phospho-D-ribosyl)imidazole-4-carboxamido]succinate ⇌ 5-Amino-1-(5-Phospho-D-ribosyl)imidazole-4-carboxamide + Fumarate | cytosol | 4.3.2.2 | g.216519.CDS.1759 or g.216519.CDS.1759 | -
AICART: Phosphoribosylaminoimidazolecarboxamide Formyltransferase | 10-Formyltetrahydrofolate + 5-Amino-1-(5-Phospho-D-ribosyl)imidazole-4-carboxamide ⇌ 5-Formamido-1-(5-phospho-D-ribosyl)imidazole-4-carboxamide + 5,6,7,8-Tetrahydrofolate | cytosol | 2.1.2.3 | g.216519.CDS.2628 and g.216519.CDS.2628 | -
IMPC: IMP Cyclohydrolase | H2O + IMP ⇌ 5-Formamido-1-(5-phospho-D-ribosyl)imidazole-4-carboxamide | cytosol | 2.1.2.3, 3.5.4.10 | g.216519.CDS.2628 and g.216519.CDS.2628 | -
GLUPRT: Glutamine Phosphoribosyldiphosphate Amidotransferase | L-glutamine + H2O + 5-Phospho-alpha-D-ribose 1-diphosphate → L-glutamate(1-) + Diphosphate + 5-Phospho-beta-D-ribosylamine | cytosol | 2.4.2.14 | g.216519.CDS.149 or g.216519.CDS.402 | -
PRAGS: phosphoribosylglycinamide synthetase | ATP + Glycine + 5-Phospho-beta-D-ribosylamine → ADP + N1-(5-Phospho-D-ribosyl)glycinamide + H+ + phosphate | cytosol | - | g.216519.CDS.2533 | -
GARFTi: phosphoribosylglycinamide formyltransferase, irreversible | 10-Formyltetrahydrofolate + N1-(5-Phospho-D-ribosyl)glycinamide → N2-Formyl-N1-(5-phospho-D-ribosyl)glycinamide + H+ + 5,6,7,8-Tetrahydrofolate | cytosol | - | g.216519.CDS.950 or g.216519.CDS.950 | -
PRFGS: Phosphoribosylformylglycinamidine Synthase | ATP + N2-Formyl-N1-(5-phospho-D-ribosyl)glycinamide + L-glutamine + H2O → ADP + 2-(Formamido)-N1-(5-phospho-D-ribosyl)acetamidine + L-glutamate(1-) + H+ + phosphate | cytosol | 6.3.5.3 | g.216519.CDS.1008 and unknown gene and g.216519.CDS.1008 | -
PRAIS: phosphoribosylaminoimidazole synthase | ATP + 2-(Formamido)-N1-(5-phospho-D-ribosyl)acetamidine → ADP + 5-amino-1-(5-phospho-D-ribosyl)imidazole + 2 H+ + phosphate | cytosol | 6.3.3.1 | g.216519.CDS.673 or g.216519.CDS.673 | -
AIRC4: Phosphoribosylaminoimidazole carboxylase | 5-amino-1-(5-phospho-D-ribosyl)imidazole + ATP + Bicarbonate → 5-amino-1-(5-phospho-D-ribosyl)imidazole-4-carboxylate + ADP + H+ + phosphate | cytosol | - | g.216519.CDS.1520 and g.216519.CDS.1327 | -
PRASCSi: phosphoribosylaminoimidazolesuccinocarboxamide synthase | 5-amino-1-(5-phospho-D-ribosyl)imidazole-4-carboxylate + L-aspartate(1-) + ATP → (S)-2-[5-Amino-1-(5-phospho-D-ribosyl)imidazole-4-carboxamido]succinate + ADP + H+ + phosphate | cytosol | 6.3.2.6 | g.216519.CDS.3664 or g.216519.CDS.673 | -

Genes: g.216519.CDS.1759, g.216519.CDS.2628, g.216519.CDS.1520, g.216519.CDS.1327, g.216519.CDS.950, g.216519.CDS.149, g.216519.CDS.402, g.216519.CDS.2533, g.216519.CDS.673, g.216519.CDS.3664, g.216519.CDS.1008